# Biosynthesis of nucleotide sugars - Phyllostomus discolor (pale spear-nosed bat)
KEGG pathway pdic01250
Organism: Phyllostomus discolor (pale spear-nosed bat) (Eukaryotes > Animals > Mammals > Chiroptera)
Derived from the reference map by orthology, which does not show that the pathway is active here.
Class: Pathway map

## CMP-Neu5Ac/Neu5Gc biosynthesis, animals, UDP-GlcNAc => CMP-Neu5Ac => CMP-Neu5Gc (module M00955, complete in this genome)
(1) UDP-N-acetyl-alpha-D-glucosamine => N-Acetyl-D-mannosamine. UDP-N-acetyl-alpha-D-glucosamine + H2O <=> N-Acetyl-D-mannosamine + UDP (R00414, EC 3.2.1.183). Catalysed by bifunctional UDP-N-acetylglucosamine 2-epimerase / N-acetylmannosamine kinase: GNE (114494365).
(2) N-Acetyl-D-mannosamine => N-Acetyl-D-mannosamine 6-phosphate. ATP + N-Acetyl-D-mannosamine <=> ADP + N-Acetyl-D-mannosamine 6-phosphate (R02705, EC 2.7.1.60). Catalysed by bifunctional UDP-N-acetylglucosamine 2-epimerase / N-acetylmannosamine kinase: GNE.
(3) N-Acetyl-D-mannosamine 6-phosphate => N-Acetylneuraminate 9-phosphate. N-Acetylneuraminate 9-phosphate + Orthophosphate <=> N-Acetyl-D-mannosamine 6-phosphate + Phosphoenolpyruvate + H2O (R04435, EC 2.5.1.56, 2.5.1.57). Catalysed by sialic acid synthase: NANS (114509777).
(4) N-Acetylneuraminate 9-phosphate => N-Acetylneuraminate. N-Acetylneuraminate 9-phosphate + H2O <=> N-Acetylneuraminate + Orthophosphate (R01805, EC 3.1.3.29). Catalysed by N-acylneuraminate-9-phosphatase: NANP (114506869).
(5) N-Acetylneuraminate <=> CMP-N-acetylneuraminate. CTP + N-Acetylneuraminate <=> Diphosphate + CMP-N-acetylneuraminate (R01117, EC 2.7.7.43). Catalysed by N-acylneuraminate/3-deoxy-D-glycero-D-galacto-nononate cytidylyltransferase: CMAS (114513143).
(6) CMP-N-acetylneuraminate <=> CMP-N-glycoloylneuraminate. CMP-N-acetylneuraminate + 2 Ferrocytochrome b5 + Oxygen + 2 H+ <=> CMP-N-glycoloylneuraminate + 2 Ferricytochrome b5 + H2O (R01115, EC 1.14.18.2). Catalysed by CMP-N-acetylneuraminate monooxygenase: 114489509.

## UDP-GlcNAc biosynthesis, eukaryotes, Fru-6P => UDP-GlcNAc (module M00892, complete in this genome)
(1) D-Fructose 6-phosphate => D-Glucosamine 6-phosphate. L-Glutamine + D-Fructose 6-phosphate <=> L-Glutamate + D-Glucosamine 6-phosphate (R00768, EC 2.6.1.16). Catalysed by glutamine---fructose-6-phosphate transaminase (isomerizing): GFPT1 (114498569), GFPT2 (114509597).
(2) D-Glucosamine 6-phosphate => N-Acetyl-D-glucosamine 6-phosphate. Acetyl-CoA + D-Glucosamine 6-phosphate <=> CoA + N-Acetyl-D-glucosamine 6-phosphate (R02058, EC 2.3.1.4). Catalysed by glucosamine-phosphate N-acetyltransferase: GNPNAT1 (114493143).
(3) N-Acetyl-D-glucosamine 6-phosphate <=> N-Acetyl-alpha-D-glucosamine 1-phosphate (R08193, EC 5.4.2.3). Catalysed by phosphoacetylglucosamine mutase: PGM3 (114494389).
(4) N-Acetyl-alpha-D-glucosamine 1-phosphate => UDP-N-acetyl-alpha-D-glucosamine. UTP + N-Acetyl-alpha-D-glucosamine 1-phosphate <=> Diphosphate + UDP-N-acetyl-alpha-D-glucosamine (R00416, EC 2.7.7.23). Catalysed by UDP-N-acetylglucosamine/UDP-N-acetylgalactosamine diphosphorylase: UAP1 (114489489), UAP1L1 (114510340).

## UDP-Glc biosynthesis, Glc => UDP-Glc (module M00549, complete in this genome)
(1) alpha-D-Glucose => alpha-D-Glucose 6-phosphate. ATP + alpha-D-Glucose <=> ADP + alpha-D-Glucose 6-phosphate (R01786, EC 2.7.1.1, 2.7.1.2). Catalysed by hexokinase: HK1 (114496129), HKDC1 (114496733), HK2 (114499758), HK3 (114509614); glucokinase: GCK (114490225).
(2) alpha-D-Glucose 6-phosphate => D-Glucose 1-phosphate. D-Glucose 1-phosphate <=> alpha-D-Glucose 6-phosphate (R00959, EC 5.4.2.2). Catalysed by phosphoglucomutase: PGM1 (114496494); phosphoglucomutase / phosphopentomutase: PGM2 (114491830).
(3) D-Glucose 1-phosphate => UDP-glucose. UTP + D-Glucose 1-phosphate <=> Diphosphate + UDP-glucose (R00289, EC 2.7.7.9). Catalysed by UTP--glucose-1-phosphate uridylyltransferase: UGP2 (114498605).

## GDP-Man biosynthesis, Man => GDP-Man (module M01015, complete in this genome)
(1) D-Mannose => D-Mannose 6-phosphate. ATP + D-Mannose <=> ADP + D-Mannose 6-phosphate (R01326, EC 2.7.1.1). Catalysed by hexokinase: HK1, HKDC1, HK2, HK3.
(2) D-Mannose 6-phosphate <=> D-Mannose 1-phosphate (R01818, EC 5.4.2.8). Catalysed by phosphomannomutase: PMM2 (114505228), PMM1 (114513206).
(3) D-Mannose 1-phosphate => GDP-mannose. GTP + D-Mannose 1-phosphate <=> Diphosphate + GDP-mannose (R00885, EC 2.7.7.13). Catalysed by mannose-1-phosphate guanylyltransferase: GMPPA (114495491), GMPPB (114501421).

## UDP-Gal biosynthesis, Gal => UDP-Gal (module M00554, complete in this genome)
(1) alpha-D-Galactose => alpha-D-Galactose 1-phosphate. ATP + alpha-D-Galactose <=> ADP + alpha-D-Galactose 1-phosphate (R01092, EC 2.7.1.6). Catalysed by galactokinase: GALK1 (114502669).
(2) alpha-D-Galactose 1-phosphate => UDP-alpha-D-galactose. UDP-glucose + alpha-D-Galactose 1-phosphate <=> D-Glucose 1-phosphate + UDP-alpha-D-galactose (R00955, EC 2.7.7.12). Catalysed by UDPglucose--hexose-1-phosphate uridylyltransferase: GALT (114499583).

## GDP-L-Fuc biosynthesis, GDP-Man => GDP-L-Fuc (module M01016, complete in this genome)
(1) GDP-mannose => GDP-4-dehydro-6-deoxy-D-mannose. GDP-mannose <=> GDP-4-dehydro-6-deoxy-D-mannose + H2O (R00888, EC 4.2.1.47). Catalysed by GDPmannose 4,6-dehydratase: GMDS (114496320).
(2) GDP-4-dehydro-6-deoxy-D-mannose => GDP-L-fucose. GDP-L-fucose + NADP+ <=> GDP-4-dehydro-6-deoxy-D-mannose + NADPH + H+ (R05692, EC 1.1.1.271). Catalysed by GDP-L-fucose synthase: GFUS (114514574).

## GDP-L-Fuc biosynthesis, L-Fuc => GDP-L-Fuc (module M01001, complete in this genome)
(1) L-Fucose => L-Fucose 1-phosphate. ATP + L-Fucose <=> ADP + L-Fucose 1-phosphate (R03161, EC 2.7.1.52). Catalysed by fucokinase: FCSK (114515479).
(2) L-Fucose 1-phosphate => GDP-L-fucose. GTP + L-Fucose 1-phosphate <=> Diphosphate + GDP-L-fucose (R01951, EC 2.7.7.30). Catalysed by fucose-1-phosphate guanylyltransferase: FPGT (114496619).

## UDP-Xyl/L-Ara biosynthesis, UDP-Glc => UDP-Xyl => UDP-L-Ala (module M00997, partly present)
(1) UDP-glucose => UDP-glucuronate. UDP-glucose + H2O + 2 NAD+ <=> UDP-glucuronate + 2 NADH + 2 H+ (R00286, EC 1.1.1.22). Catalysed by UDPglucose 6-dehydrogenase: UGDH (114491748).
(2) UDP-glucuronate => UDP-D-xylose. UDP-glucuronate <=> UDP-D-xylose + CO2 (R01384, EC 4.1.1.35). Catalysed by UDP-glucuronate decarboxylase: UXS1 (114499894).
(3) UDP-D-xylose <=> UDP-L-arabinose. Reaction R01473. No gene is listed for this step.

## Further reactions
dTDP-glucose => dTDP-4-oxo-6-deoxy-D-glucose. dTDP-glucose <=> dTDP-4-oxo-6-deoxy-D-glucose + H2O (R06513, EC 4.2.1.46). Catalysed by dTDP-glucose 4,6-dehydratase: TGDS (114508737).
D-Fructose 6-phosphate <=> D-Mannose 6-phosphate. D-Mannose 6-phosphate <=> D-Fructose 6-phosphate (R00772, EC 5.3.1.8). Catalysed by mannose-6-phosphate isomerase: MPI (114492521).
N-Acetyl-alpha-D-galactosamine 1-phosphate => UDP-N-acetyl-D-galactosamine. UTP + N-Acetyl-alpha-D-galactosamine 1-phosphate <=> Diphosphate + UDP-N-acetyl-D-galactosamine (R10183, EC 2.7.7.83). Catalysed by UDP-N-acetylglucosamine/UDP-N-acetylgalactosamine diphosphorylase: UAP1, UAP1L1.
D-Mannose 6-phosphate => 3-Deoxy-D-glycero-D-galacto-non-2-ulopyranosonate 9-phosphate. Phosphoenolpyruvate + D-Mannose 6-phosphate + H2O <=> 3-Deoxy-D-glycero-D-galacto-non-2-ulopyranosonate 9-phosphate + Orthophosphate (R11439, EC 2.5.1.132). Catalysed by sialic acid synthase: NANS.
3-Deoxy-D-glycero-D-galacto-non-2-ulopyranosonate => CMP-3-deoxy-D-glycero-D-galacto-non-2-ulopyranosonate. CTP + 3-Deoxy-D-glycero-D-galacto-non-2-ulopyranosonate <=> Diphosphate + CMP-3-deoxy-D-glycero-D-galacto-non-2-ulopyranosonate (R11441, EC 2.7.7.92). Catalysed by N-acylneuraminate/3-deoxy-D-glycero-D-galacto-nononate cytidylyltransferase: CMAS.
myo-Inositol => D-Glucuronate. myo-Inositol + Oxygen <=> D-Glucuronate + H2O (R01184, EC 1.13.99.1). Catalysed by inositol oxygenase: MIOX (114513639).
N-Acetyl-D-glucosamine => N-Acetyl-D-glucosamine 6-phosphate. ATP + N-Acetyl-D-glucosamine <=> ADP + N-Acetyl-D-glucosamine 6-phosphate (R01201, EC 2.7.1.59). Catalysed by N-acetylglucosamine kinase: NAGK (114499898).
UDP-glucose <=> UDP-alpha-D-galactose (R00291, EC 5.1.3.2). Catalysed by UDP-glucose 4-epimerase: GALE (114496449).
alpha-D-Glucose 6-phosphate <=> D-Fructose 6-phosphate (R13199, EC 5.3.1.9). Catalysed by glucose-6-phosphate isomerase: GPI (114510858).
D-Fructose => D-Fructose 6-phosphate. ATP + D-Fructose <=> ADP + D-Fructose 6-phosphate (R00760, EC 2.7.1.1). Catalysed by hexokinase: HK1, HKDC1, HK2, HK3.
D-Glucosamine => D-Glucosamine 6-phosphate. ATP + D-Glucosamine <=> ADP + D-Glucosamine 6-phosphate (R01961, EC 2.7.1.1). Catalysed by hexokinase: HK1, HKDC1, HK2, HK3.
N-Acetyl-D-galactosamine => N-Acetyl-alpha-D-galactosamine 1-phosphate. N-Acetyl-D-galactosamine + ATP <=> N-Acetyl-alpha-D-galactosamine 1-phosphate + ADP (R08967, EC 2.7.1.157). Catalysed by N-acetylgalactosamine kinase: GALK2 (114491710).

## Modules complete in this genome
UDP-Glc biosynthesis, Glc => UDP-Glc (M00549)
UDP-Gal biosynthesis, Gal => UDP-Gal (M00554)
UDP-GlcNAc biosynthesis, eukaryotes, Fru-6P => UDP-GlcNAc (M00892)
CMP-Neu5Ac/Neu5Gc biosynthesis, animals, UDP-GlcNAc => CMP-Neu5Ac => CMP-Neu5Gc (M00955)
GDP-L-Fuc biosynthesis, GDP-Man => GDP-L-Fuc (M01016)
UDP-GlcNAc biosynthesis, GlcNAc => UDP-GlcNAc (M01003)
GDP-Man biosynthesis, Man => GDP-Man (M01015)
GDP-L-Fuc biosynthesis, L-Fuc => GDP-L-Fuc (M01001)
GDP-Man biosynthesis, Fru-6P => GDP-Man (M01000)
